Membrane Lipid Metabolism in Alistipes obesi
Subsystem of EMBL GEMs Alistipes obesi, a genome-scale metabolic model of Alistipes obesi. It holds 16 reactions and 8 genes.
The model file names no subsystems; reactions are grouped by the subsystem or pathway that their identifiers have in BiGG, VMH, KEGG or MetaCyc, so a group may be only a fragment of its pathway.

1. Acetyl-CoA carboxylase, EC 6.4.1.2
   Acetyl-CoA + ATP + Bicarbonate -> ADP + H+ + Malonyl-CoA + Phosphate  (cytosol)

2. Malonyl-CoA-ACP transacylase, EC 2.3.1.86
   Acyl carrier protein + Malonyl-CoA <-> CoA + Malonyl-[acyl-carrier protein]  (cytosol)
   Genes: fabD

3. Beta-ketoacyl-ACP synthase, EC 2.3.1.86
   Acetyl-ACP + H+ + Malonyl-[acyl-carrier protein] -> Acyl carrier protein + Acetoacetyl-ACP + CO2  (cytosol)
   Genes: WP_019131263.1 or fabF or WP_026075074.1 or (WP_019131263.1 and fabF)

4. Acetyl-CoA ACP transacylase, EC 2.3.1.86
   Acyl carrier protein + Acetyl-CoA <-> Acetyl-ACP + CoA  (cytosol)
   Genes: WP_019131263.1 or fabF or WP_026075074.1

5. Beta-ketoacyl-ACP synthase (2), EC 2.3.1.180
   Acetyl-CoA + H+ + Malonyl-[acyl-carrier protein] -> Acetoacetyl-ACP + CO2 + CoA  (cytosol)
   Genes: WP_019131263.1 or fabF or WP_026075074.1 or (WP_019131263.1 and fabF)

6. 3-hydroxy-myristoyl-ACP synthesis
   Dodecanoyl-ACP (n-C12:0ACP) + 2 H+ + Malonyl-[acyl-carrier protein] + NADPH -> (R)-3-Hydroxytetradecanoyl-[acyl-carrier protein] + Acyl carrier protein + CO2 + NADP+  (cytosol)
   Genes: (fabF and WP_026075077.1) or (fabG and WP_019131263.1 and fabF)

7. Malonyl-ACP decarboxylase, EC 4.1.1.87
   H+ + Malonyl-[acyl-carrier protein] -> Acetyl-ACP + CO2  (cytosol)
   Genes: WP_019131263.1 or fabF or WP_026075074.1

8. Acyl-CoA dehydrogenase (butanoyl-CoA), EC 1.3.99.3
   Butanoyl-CoA + FAD <-> Crotonoyl-CoA + FADH2  (cytosol)
   Genes: WP_019129347.1

9. Acyl-CoA dehydrogenase (hexanoyl-CoA), EC 1.3.99.3
   FAD + Hexanoyl-CoA (n-C6:0CoA) <-> FADH2 + Trans-Hex-2-enoyl-CoA  (cytosol)
   Genes: WP_019129347.1

10. Acyl-CoA dehydrogenase (decanoyl-CoA), EC 1.3.99.3
   Decanoyl-CoA (n-C10:0CoA) + FAD <-> Trans-Dec-2-enoyl-CoA + FADH2  (cytosol)
   Genes: WP_019129347.1

11. Acyl-CoA dehydrogenase (tetradecanoyl-CoA), EC 1.3.99.3
   FAD + Tetradecanoyl-CoA (n-C14:0CoA) <-> FADH2 + Trans-Tetradec-2-enoyl-CoA  (cytosol)
   Genes: WP_019129347.1

12. Acyl-CoA dehydrogenase (hexadecanoyl-CoA), EC 1.3.99.3
   FAD + Palmitoyl-CoA (n-C16:0CoA) <-> FADH2 + Trans-Hexadec-2-enoyl-CoA  (cytosol)
   Genes: WP_019129347.1

13. Acyl-CoA dehydrogenase (octadecanoyl-CoA)
   FAD + Stearoyl-CoA (n-C18:0CoA) <-> FADH2 + Trans-Octadec-2-enoyl-CoA  (cytosol)
   Genes: WP_019129347.1

14. 3-cis-2-trans-enoyl-CoA isomerase, EC 5.3.3.8
   Octadecenoyl-CoA (n-C18:1CoA) <-> Trans-Octadec-2-enoyl-CoA  (cytosol)

15. CDP-Diacylglycerol pyrophostatase (Ecoli)
   H2O + 0.02 CDPdiacylglycerol (E coli) -> CMP + 2 H+ + 0.02 Phosphatidate (E.coli)  (cytosol)

16. CDP-Diacylglycerol synthetase (Ecoli)
   CTP + H+ + 0.02 Phosphatidate (E.coli) <-> Diphosphate + 0.02 CDPdiacylglycerol (E coli)  (cytosol)
   Genes: WP_019130963.1

Genes: WP_019129347.1, WP_019131263.1, fabF, WP_026075074.1, WP_019130963.1, WP_026075077.1, fabG, fabD